Nucleotide salvage pathway in Lachnoclostridium nov ERR2230151
Subsystem of AGORA2 Lachnoclostridium nov ERR2230151, a genome-scale metabolic model of Lachnoclostridium nov ERR2230151, version 2.01. It holds 4 reactions and 3 genes.
Reactions are grouped by the subsystem they have in other AGORA2 strains.

1. Adenine Phosphoribosyltransferase (ADPT), EC 2.4.2.7, 2.4.2.8
   Adenine + 5-Phospho-alpha-D-ribose 1-diphosphate => AMP + Diphosphate  (cytoplasm)
   Genes: ERR2230151.contigs.RAST.CDS.1376

2. Guanine Phosphoribosyltransferase (GUAPRT), EC 2.4.2.22, 2.4.2.7, 2.4.2.8
   Guanine + 5-Phospho-alpha-D-ribose 1-diphosphate => GMP + Diphosphate  (cytoplasm)
   Genes: ERR2230151.contigs.RAST.CDS.28

3. Hypoxanthine Phosphoribosyltransferase (Hypoxanthine) (HXPRT), EC 2.4.2.8
   Hypoxanthine + 5-Phospho-alpha-D-ribose 1-diphosphate => IMP + Diphosphate  (cytoplasm)
   Genes: ERR2230151.contigs.RAST.CDS.28

4. uracil phosphoribosyltransferase (UPPRT), EC 2.4.2.9
   5-Phospho-alpha-D-ribose 1-diphosphate + uracil => Diphosphate + UMP  (cytoplasm)
   Genes: ERR2230151.contigs.RAST.CDS.2956 and unknown gene